Cyanoamino acid metabolism in Lactobacillus reuteri (strain ATCC 55730 / SD2112)
Subsystem of Path2Models BMID000000141561, a genome-scale metabolic model of Lactobacillus reuteri (strain ATCC 55730 / SD2112). It holds 3 reactions and 8 genes.
The model assigns no subsystems; reactions are grouped by the KEGG pathway of their KEGG reaction, so a group may be only a fragment of its pathway. Arrows are two-way because the pipeline did not curate directions.

1. 5,10-Methylenetetrahydrofolate:glycine hydroxymethyltransferase, EC 2.1.2.1
   (6R)-5,10-methylenetetrahydrofolate + H2O + glycine ⇌ L-serine + (6S)-5,6,7,8-tetrahydrofolate  (intracellular)
   Genes: HMPREF0538_21675 or MetaCyc_GH1M_1749_MONOMER

2. L-aspartate:ammonia ligase (AMP-forming), EC 6.3.1.1, 6.3.5.4
   H(+) + diphosphate(3-) + AMP + L-asparagine zwitterion ⇌ NH4(+) + ATP + L-aspartate(1-)  (intracellular)
   Genes: HMPREF0538_21101 or HMPREF0538_21112 or HMPREF0538_21145 or MetaCyc_GH1M_1144_MONOMER or MetaCyc_GH1M_1189_MONOMER

3. L-Asparagine amidohydrolase, EC 3.5.1.1, 3.5.1.38, 3.5.5.4
   NH4(+) + L-aspartate(1-) ⇌ L-asparagine zwitterion + H2O  (intracellular)
   Genes: HMPREF0538_21112 or HMPREF0538_21101 or HMPREF0538_21145 or MetaCyc_GH1M_1155_MONOMER

Genes: HMPREF0538_21101, HMPREF0538_21112, HMPREF0538_21145, MetaCyc_GH1M_1144_MONOMER, MetaCyc_GH1M_1189_MONOMER, MetaCyc_GH1M_1155_MONOMER, HMPREF0538_21675, MetaCyc_GH1M_1749_MONOMER